Pyruvate metabolism in Bacillus subtilis BSn5
Subsystem of AGORA2 Bacillus subtilis BSn5, a genome-scale metabolic model of Bacillus subtilis BSn5, version 2.01. It holds 17 reactions and 24 genes.

reaction | equation | compartment | EC | gene rule | PMID
aldehyde dehydrogenase (aminoacetaldehyde, nad[c]) | Aminoacetaldehyde + Water + Nicotinamide adenine dinucleotide <=> Glycine + 2 proton + Nicotinamide adenine dinucleotide - reduced | cytosol | 1.2.1.3 | BSN5_RS15850 or BSN5_RS10040 or BSN5_RS11015 or BSN5_RS00985 or BSN5_RS10500 | -
acetaldehyde dehydrogenase (acetylating) | Acetaldehyde + Coenzyme A + Nicotinamide adenine dinucleotide <=> Acetyl-CoA + proton + Nicotinamide adenine dinucleotide - reduced | cytosol | 1.2.1.10 | - | -
Acetyl-CoA:carbon-dioxide ligase (ADP-forming) | Acetyl-CoA + Carboxybiotin-carboxyl-carrier protein => Holocarboxylase (biotin covalent bound to Lys residue of apoC) + Malonyl-CoA | cytosol | 6.4.1.2 | (BSN5_RS05370 or BSN5_RS02460) and (BSN5_RS05375 or BSN5_RS02460) | -
phosphotransacetylase | Acetyl-CoA + hydrogenphosphate <=> Acetyl phosphate + Coenzyme A | cytosol | 2.3.1.8 | BSN5_RS09885 | -
acetate kinase | Acetate + ATP <=> Acetyl phosphate + ADP | cytosol | 2.7.2.1 | BSN5_RS05520 | -
acylphosphatase (2) | Acetyl phosphate + Water => Acetate + proton + hydrogenphosphate | cytosol | 3.6.1.7 | BSN5_RS16005 | -
2-Oxogluterate synthase | Carbon dioxide + Nicotinamide adenine dinucleotide - reduced + Succinyl-CoA => 2-Oxoglutarate + Coenzyme A + Nicotinamide adenine dinucleotide | cytosol | 1.2.4.2, 1.8.1.4, 2.3.1.61 | BSN5_RS01015 or BSN5_RS01010 | -
alcohol dehydrogenase (glycerol) | D-Glyceraldehyde + proton + Nicotinamide adenine dinucleotide - reduced <=> Glycerol + Nicotinamide adenine dinucleotide | cytosol | 1.1.1.1 | BSN5_RS04155 or BSN5_RS04130 or BSN5_RS00560 | -
alcohol dehydrogenase (butanol) | butanol + Nicotinamide adenine dinucleotide <=> Butanal + proton + Nicotinamide adenine dinucleotide - reduced | cytosol | 1.1.1.- | unknown gene and (BSN5_RS06650 or BSN5_RS06645) | -
Lactaldehyde Dehydrogenase | Water + (S)-lactaldehyde + Nicotinamide adenine dinucleotide => 2 proton + L-lactate + Nicotinamide adenine dinucleotide - reduced | cytosol | 1.2.1.22 | BSN5_RS06550 and BSN5_RS06550 | -
L-Lactate dehydrogenase, irreversible | 2 Ferricytochrome c + L-lactate => 2 Ferrocytochrome C + 2 proton + Pyruvate | cytosol | - | BSN5_RS13365 | -
pyruvate oxidase | Water + Pyruvate + Ubiquinone-8 => Acetate + Carbon dioxide + Ubiquinol-8 | cytosol | 1.2.2.2 | BSN5_RS14050 | -
L-Lactate dehydrogenase (ubiquinone) | L-lactate + Ubiquinone-8 => Pyruvate + Ubiquinol-8 | cytosol | 1.1.2.3 | BSN5_RS13365 | -
L-Lactate dehydrogenase (menaquinone) | L-lactate + Menaquinone 8 => Menaquinol 8 + Pyruvate | cytosol | 1.1.2.3 | BSN5_RS13365 | -
Malic Enzyme (NADP) | L-malate + Nicotinamide adenine dinucleotide phosphate => Carbon dioxide + Nicotinamide adenine dinucleotide phosphate - reduced + Pyruvate | cytosol | 1.1.1.40 | BSN5_RS05380 | -
Methylglyoxal Synthase | Dihydroxyacetone phosphate => methylglyoxal + hydrogenphosphate | cytosol | 4.2.3.3 | BSN5_RS01690 | -
Lactoylglutathione Lyase | Reduced glutathione + methylglyoxal => (R)-S-lactoylglutathionate(1-) | cytosol | 4.4.1.5 | BSN5_RS03450 | -

Genes: BSN5_RS15850, BSN5_RS10040, BSN5_RS11015, BSN5_RS00985, BSN5_RS10500, BSN5_RS05370, BSN5_RS02460, BSN5_RS05375, BSN5_RS05520, BSN5_RS16005, BSN5_RS01015, BSN5_RS01010, BSN5_RS04155, BSN5_RS04130, BSN5_RS00560, BSN5_RS06650, BSN5_RS06645, BSN5_RS06550, BSN5_RS03450, BSN5_RS13365, BSN5_RS05380, BSN5_RS01690, BSN5_RS14050, BSN5_RS09885